KBase model GCF_001652485.1: Pentose and glucuronate interconversions
Organism: Brucella pseudogrignonensis
8 reactions and 11 genes.
The model file names no subsystems; reactions are grouped by the subsystem or pathway that their identifiers have in BiGG, VMH, KEGG or MetaCyc, so a group may be only a fragment of its pathway.

reaction | equation | compartment | EC | gene rule | PMID
rxn01114_c0: ATP:D-ribulose 5-phosphotransferase | ATP + D-Ribulose <=> ADP + H+ + D-Ribulose5-phosphate | cytosol | 2.7.1.16, 2.7.1.47 | A8A54_RS12540 | -
rxn01044_c0: D-xylose aldose-ketose-isomerase | Xylose <=> D-Lyxulose | cytosol | 5.3.1.5 | A8A54_RS10110 | -
rxn01199_c0: ATP:D-xylulose 5-phosphotransferase | ATP + D-Lyxulose <=> ADP + H+ + D-Xylulose5-phosphate | cytosol | 2.7.1.17 | A8A54_RS15680 and A8A54_RS10105 | -
rxn00213_c0: UTP:alpha-D-glucose-1-phosphate uridylyltransferase | UTP + Glucose-1-phosphate <=> PPi + UDP-glucose | cytosol | 2.7.7.9 | A8A54_RS11395 | -
rxn01857_c0: D-Altronate:NAD+ 3-oxidoreductase | NAD + D-Altronate <=> NADH + H+ + D-Tagaturonate | cytosol | 1.1.1.58 | A8A54_RS14945 | -
rxn00196_c0: 2,5-dioxopentanoate:NADP+ 5-oxidoreductase | H2O + NADP + 2,5-Dioxopentanoate => NADPH + 2-Oxoglutarate + 2 H+ | cytosol | 1.2.1.26, 1.2.1.3 | A8A54_RS22040 and A8A54_RS12140 and A8A54_RS15895 | -
rxn01122_c0: D-altronate hydro-lyase (2-dehydro-3-deoxy-D-gluconate-forming) | D-Altronate => H2O + 2-keto-3-deoxygluconate | cytosol | 4.2.1.7 | A8A54_RS14935 | -
rxn01291_c0: L-Arabitol:NADP+ 1-oxidoreductase | NADP + L-Lyxitol <=> NADPH + H+ + L-Arabinose | cytosol | 1.1.1.21 | A8A54_RS09805 | -

Genes: A8A54_RS15680, A8A54_RS10105, A8A54_RS12540, A8A54_RS10110, A8A54_RS11395, A8A54_RS14945, A8A54_RS22040, A8A54_RS12140, A8A54_RS15895, A8A54_RS14935, A8A54_RS09805